A KEGG organism pathway
Organism: Pseudarthrobacter defluvii (Prokaryotes > Bacteria > Actinomycetota > Pseudarthrobacter)
Genes are placed on KEGG's reference pathway by orthology. The organism may not use every step.
Only part of this genome's gene assignments is listed here.

## Reaction sequence 1
(1) Pyruvate => (S)-2-Acetolactate. (S)-2-Acetolactate + CO2 <=> 2 Pyruvate (R00226, EC 2.2.1.6). Catalysed by acetolactate synthase I/II/III large subunit: JCQ34_04095, JCQ34_11460; acetolactate synthase I/III small subunit: ilvN (JCQ34_11455).
(2) (S)-2-Acetolactate <=> 3-Hydroxy-3-methyl-2-oxobutanoic acid (R05071, EC 1.1.1.86). Catalysed by ketol-acid reductoisomerase: ilvC (JCQ34_11450).
(3) 3-Hydroxy-3-methyl-2-oxobutanoic acid => (R)-2,3-Dihydroxy-3-methylbutanoate. (R)-2,3-Dihydroxy-3-methylbutanoate + NADP+ <=> 3-Hydroxy-3-methyl-2-oxobutanoic acid + NADPH + H+ (R04440, EC 1.1.1.86). Catalysed by ketol-acid reductoisomerase: ilvC.
- Alternative to steps 2-3: (S)-2-Acetolactate => (R)-2,3-Dihydroxy-3-methylbutanoate. (R)-2,3-Dihydroxy-3-methylbutanoate + NADP+ <=> (S)-2-Acetolactate + NADPH + H+ (R04439, EC 1.1.1.86). Catalysed by ketol-acid reductoisomerase: ilvC.
(4) (R)-2,3-Dihydroxy-3-methylbutanoate => 3-Methyl-2-oxobutanoic acid. (R)-2,3-Dihydroxy-3-methylbutanoate <=> 3-Methyl-2-oxobutanoic acid + H2O (R04441, EC 4.2.1.9). Catalysed by dihydroxy-acid dehydratase: ilvD (JCQ34_11465), ilvD (JCQ34_16595).
(5) 3-Methyl-2-oxobutanoic acid <=> L-Valine. L-Valine + 2-Oxoglutarate <=> 3-Methyl-2-oxobutanoic acid + L-Glutamate (R01214, EC 2.6.1.42). Catalysed by branched-chain amino acid aminotransferase: JCQ34_11420.
(6) New starting compound: 2-Oxobutanoate => (S)-2-Aceto-2-hydroxybutanoate. Pyruvate + 2-Oxobutanoate <=> (S)-2-Aceto-2-hydroxybutanoate + CO2 (R08648, EC 2.2.1.6). Catalysed by acetolactate synthase I/II/III large subunit: JCQ34_04095, JCQ34_11460; acetolactate synthase I/III small subunit: ilvN.
(7) (S)-2-Aceto-2-hydroxybutanoate <=> (R)-3-Hydroxy-3-methyl-2-oxopentanoate (R05069, EC 1.1.1.86). Catalysed by ketol-acid reductoisomerase: ilvC.
(8) (R)-3-Hydroxy-3-methyl-2-oxopentanoate => (R)-2,3-Dihydroxy-3-methylpentanoate. (R)-2,3-Dihydroxy-3-methylpentanoate + NADP+ <=> (R)-3-Hydroxy-3-methyl-2-oxopentanoate + NADPH + H+ (R05068, EC 1.1.1.86). Catalysed by ketol-acid reductoisomerase: ilvC.
(9) (R)-2,3-Dihydroxy-3-methylpentanoate => (S)-3-Methyl-2-oxopentanoic acid. (R)-2,3-Dihydroxy-3-methylpentanoate <=> (S)-3-Methyl-2-oxopentanoic acid + H2O (R05070, EC 4.2.1.9). Catalysed by dihydroxy-acid dehydratase: ilvD.
(10) (S)-3-Methyl-2-oxopentanoic acid <=> L-Isoleucine. L-Isoleucine + 2-Oxoglutarate <=> (S)-3-Methyl-2-oxopentanoic acid + L-Glutamate (R02199, EC 2.6.1.42). Catalysed by branched-chain amino acid aminotransferase: JCQ34_11420.

## Reaction sequence 2
(1) L-Aspartate => 4-Phospho-L-aspartate. ATP + L-Aspartate <=> ADP + 4-Phospho-L-aspartate (R00480, EC 2.7.2.4). Catalysed by aspartate kinase: JCQ34_02645.
(2) 4-Phospho-L-aspartate => L-Aspartate 4-semialdehyde. L-Aspartate 4-semialdehyde + Orthophosphate + NADP+ <=> 4-Phospho-L-aspartate + NADPH + H+ (R02291, EC 1.2.1.11). Catalysed by aspartate-semialdehyde dehydrogenase: asd (JCQ34_13790).
(3) L-Aspartate 4-semialdehyde => (2S,4S)-4-Hydroxy-2,3,4,5-tetrahydrodipicolinate. L-Aspartate 4-semialdehyde + Pyruvate <=> (2S,4S)-4-Hydroxy-2,3,4,5-tetrahydrodipicolinate + H2O (R10147, EC 4.3.3.7). Catalysed by 4-hydroxy-tetrahydrodipicolinate synthase: dapA (JCQ34_07000), JCQ34_16670.
(4) (2S,4S)-4-Hydroxy-2,3,4,5-tetrahydrodipicolinate => 2,3,4,5-Tetrahydrodipicolinate. 2,3,4,5-Tetrahydrodipicolinate + NAD+ + H2O <=> (2S,4S)-4-Hydroxy-2,3,4,5-tetrahydrodipicolinate + NADH + H+ (R04198, EC 1.17.1.8). Catalysed by 4-hydroxy-tetrahydrodipicolinate reductase: JCQ34_06975. Alternatively: 2,3,4,5-Tetrahydrodipicolinate + NADP+ + H2O <=> (2S,4S)-4-Hydroxy-2,3,4,5-tetrahydrodipicolinate + NADPH + H+ (R04199, EC 1.17.1.8). Catalysed by 4-hydroxy-tetrahydrodipicolinate reductase: JCQ34_06975.
(5) 2,3,4,5-Tetrahydrodipicolinate => N-Succinyl-2-L-amino-6-oxoheptanedioate. Succinyl-CoA + 2,3,4,5-Tetrahydrodipicolinate + H2O <=> CoA + N-Succinyl-2-L-amino-6-oxoheptanedioate (R04365, EC 2.3.1.117). Catalysed by 2,3,4,5-tetrahydropyridine-2,6-dicarboxylate N-succinyltransferase: dapD (JCQ34_12785).
(6) N-Succinyl-2-L-amino-6-oxoheptanedioate => N-Succinyl-LL-2,6-diaminoheptanedioate. N-Succinyl-LL-2,6-diaminoheptanedioate + 2-Oxoglutarate <=> N-Succinyl-2-L-amino-6-oxoheptanedioate + L-Glutamate (R04475, EC 2.6.1.17). Catalysed by acetylornithine/N-succinyldiaminopimelate aminotransferase: JCQ34_07210; N-succinyldiaminopimelate aminotransferase: JCQ34_11295.
(7) N-Succinyl-LL-2,6-diaminoheptanedioate => LL-2,6-Diaminoheptanedioate. N-Succinyl-LL-2,6-diaminoheptanedioate + H2O <=> Succinate + LL-2,6-Diaminoheptanedioate (R02734, EC 3.5.1.18). Catalysed by succinyl-diaminopimelate desuccinylase: JCQ34_12780.
(8) LL-2,6-Diaminoheptanedioate <=> meso-2,6-Diaminoheptanedioate (R02735, EC 5.1.1.7). Catalysed by diaminopimelate epimerase: JCQ34_07060.
(9) meso-2,6-Diaminoheptanedioate => L-Lysine. meso-2,6-Diaminoheptanedioate <=> L-Lysine + CO2 (R00451, EC 4.1.1.20). Catalysed by diaminopimelate decarboxylase: lysA (JCQ34_11870).

## Reaction sequence 3
(1) 5-Phospho-alpha-D-ribose 1-diphosphate => 1-(5-Phospho-D-ribosyl)-ATP. 1-(5-Phospho-D-ribosyl)-ATP + Diphosphate <=> ATP + 5-Phospho-alpha-D-ribose 1-diphosphate (R01071, EC 2.4.2.17). Catalysed by ATP phosphoribosyltransferase: JCQ34_08145.
(2) 1-(5-Phospho-D-ribosyl)-ATP => Phosphoribosyl-AMP. 1-(5-Phospho-D-ribosyl)-ATP + H2O <=> Phosphoribosyl-AMP + Diphosphate (R04035, EC 3.6.1.31). Catalysed by phosphoribosyl-ATP pyrophosphohydrolase: JCQ34_08140.
(3) Phosphoribosyl-AMP => 5-(5-Phospho-D-ribosylaminoformimino)-1-(5-phosphoribosyl)-imidazole-4-carboxamide. Phosphoribosyl-AMP + H2O <=> 5-(5-Phospho-D-ribosylaminoformimino)-1-(5-phosphoribosyl)-imidazole-4-carboxamide (R04037, EC 3.5.4.19). Catalysed by phosphoribosyl-AMP cyclohydrolase: hisI (JCQ34_08160).
(4) 5-(5-Phospho-D-ribosylaminoformimino)-1-(5-phosphoribosyl)-imidazole-4-carboxamide <=> N-(5'-Phospho-D-1'-ribulosylformimino)-5-amino-1-(5''-phospho-D-ribosyl)-4-imidazolecarboxamide (R04640, EC 5.3.1.16). Catalysed by phosphoribosyl isomerase A: priA (JCQ34_07110).
(5) N-(5'-Phospho-D-1'-ribulosylformimino)-5-amino-1-(5''-phospho-D-ribosyl)-4-imidazolecarboxamide => D-erythro-1-(Imidazol-4-yl)glycerol 3-phosphate. N-(5'-Phospho-D-1'-ribulosylformimino)-5-amino-1-(5''-phospho-D-ribosyl)-4-imidazolecarboxamide + L-Glutamine <=> D-erythro-1-(Imidazol-4-yl)glycerol 3-phosphate + 1-(5'-Phosphoribosyl)-5-amino-4-imidazolecarboxamide + L-Glutamate (R04558, EC 4.3.2.10). Catalysed by imidazole glycerol-phosphate synthase subunit HisF: hisF (JCQ34_08150); imidazole glycerol-phosphate synthase subunit HisH: hisH (JCQ34_07100).
(6) D-erythro-1-(Imidazol-4-yl)glycerol 3-phosphate => 3-(Imidazol-4-yl)-2-oxopropyl phosphate. D-erythro-1-(Imidazol-4-yl)glycerol 3-phosphate <=> 3-(Imidazol-4-yl)-2-oxopropyl phosphate + H2O (R03457, EC 4.2.1.19). Catalysed by imidazoleglycerol-phosphate dehydratase: hisB (JCQ34_07095).
(7) 3-(Imidazol-4-yl)-2-oxopropyl phosphate => L-Histidinol phosphate. L-Histidinol phosphate + 2-Oxoglutarate <=> 3-(Imidazol-4-yl)-2-oxopropyl phosphate + L-Glutamate (R03243, EC 2.6.1.9). Catalysed by histidinol-phosphate aminotransferase: hisC (JCQ34_04880), JCQ34_07090, hisC (JCQ34_16945), JCQ34_18795.
(8) L-Histidinol phosphate => L-Histidinol. L-Histidinol phosphate + H2O <=> L-Histidinol + Orthophosphate (R03013, EC 3.1.3.15). Catalysed by histidinol-phosphatase: hisN (JCQ34_12025).
(9) L-Histidinol => L-Histidinal. L-Histidinol + NAD+ <=> L-Histidinal + NADH + H+ (R03012, EC 1.1.1.23). Catalysed by histidinol dehydrogenase: hisD (JCQ34_07650).
(10) L-Histidinal => L-Histidine. L-Histidinal + H2O + NAD+ <=> L-Histidine + NADH + H+ (R01163, EC 1.1.1.23). Catalysed by histidinol dehydrogenase: hisD.

## Reaction sequence 4
(1) Phosphoenolpyruvate + D-Erythrose 4-phosphate => 2-Dehydro-3-deoxy-D-arabino-heptonate 7-phosphate. Phosphoenolpyruvate + D-Erythrose 4-phosphate + H2O <=> 2-Dehydro-3-deoxy-D-arabino-heptonate 7-phosphate + Orthophosphate (R01826, EC 2.5.1.54). Catalysed by 3-deoxy-7-phosphoheptulonate synthase: JCQ34_07495, JCQ34_15650.
(2) 2-Dehydro-3-deoxy-D-arabino-heptonate 7-phosphate => 3-Dehydroquinate. 2-Dehydro-3-deoxy-D-arabino-heptonate 7-phosphate <=> 3-Dehydroquinate + Orthophosphate (R03083, EC 4.2.3.4). Catalysed by 3-dehydroquinate synthase: JCQ34_10065.
(3) 3-Dehydroquinate => 3-Dehydroshikimate. 3-Dehydroquinate <=> 3-Dehydroshikimate + H2O (R03084, EC 4.2.1.10). Catalysed by 3-dehydroquinate dehydratase II: aroQ (JCQ34_16030).
(4) 3-Dehydroshikimate => Shikimate. Shikimate + NADP+ <=> 3-Dehydroshikimate + NADPH + H+ (R02413, EC 1.1.1.25). Catalysed by shikimate dehydrogenase: JCQ34_13135.
(5) Shikimate => Shikimate 3-phosphate. ATP + Shikimate <=> ADP + Shikimate 3-phosphate (R02412, EC 2.7.1.71). Catalysed by shikimate kinase: JCQ34_10070.
(6) Shikimate 3-phosphate => 5-O-(1-Carboxyvinyl)-3-phosphoshikimate. Phosphoenolpyruvate + Shikimate 3-phosphate <=> Orthophosphate + 5-O-(1-Carboxyvinyl)-3-phosphoshikimate (R03460, EC 2.5.1.19). Catalysed by 3-phosphoshikimate 1-carboxyvinyltransferase: aroA (JCQ34_12015).
(7) 5-O-(1-Carboxyvinyl)-3-phosphoshikimate => Chorismate. 5-O-(1-Carboxyvinyl)-3-phosphoshikimate <=> Chorismate + Orthophosphate (R01714, EC 4.2.3.5). Catalysed by chorismate synthase: aroC (JCQ34_10075).

## Reaction sequence 5
(1) Glycerone phosphate <=> D-Glyceraldehyde 3-phosphate. D-Glyceraldehyde 3-phosphate <=> Glycerone phosphate (R01015, EC 5.3.1.1). Catalysed by triosephosphate isomerase (TIM): JCQ34_03990, JCQ34_09140.
(2) D-Glyceraldehyde 3-phosphate <=> 3-Phospho-D-glyceroyl phosphate. D-Glyceraldehyde 3-phosphate + Orthophosphate + NAD+ <=> 3-Phospho-D-glyceroyl phosphate + NADH + H+ (R01061, EC 1.2.1.12, 1.2.1.59). Catalysed by glyceraldehyde 3-phosphate dehydrogenase (phosphorylating): gap (JCQ34_09130), JCQ34_11010; glyceraldehyde-3-phosphate dehydrogenase (NAD(P)+) (phosphorylating): JCQ34_19825. Alternatively: D-Glyceraldehyde 3-phosphate + Orthophosphate + NADP+ <=> 3-Phospho-D-glyceroyl phosphate + NADPH + H+ (R01063, EC 1.2.1.59). Catalysed by glyceraldehyde-3-phosphate dehydrogenase (NAD(P)+) (phosphorylating): JCQ34_19825.
(3) 3-Phospho-D-glyceroyl phosphate <=> 3-Phospho-D-glycerate. ATP + 3-Phospho-D-glycerate <=> ADP + 3-Phospho-D-glyceroyl phosphate (R01512, EC 2.7.2.3). Catalysed by phosphoglycerate kinase: JCQ34_09135.
(4) 3-Phospho-D-glycerate <=> 2-Phospho-D-glycerate. 2-Phospho-D-glycerate <=> 3-Phospho-D-glycerate (R01518, EC 5.4.2.11). Catalysed by 2,3-bisphosphoglycerate-dependent phosphoglycerate mutase: JCQ34_03445.
(5) 2-Phospho-D-glycerate <=> Phosphoenolpyruvate. 2-Phospho-D-glycerate <=> Phosphoenolpyruvate + H2O (R00658, EC 4.2.1.11). Catalysed by enolase 1/2/3: eno (JCQ34_05680).
(6) Phosphoenolpyruvate => Pyruvate. ATP + Pyruvate <=> ADP + Phosphoenolpyruvate (R00200, EC 2.7.1.40). Catalysed by pyruvate kinase: pyk (JCQ34_08210).

## Reaction sequence 6
(1) L-Glutamate => N-Acetyl-L-glutamate. Acetyl-CoA + L-Glutamate <=> CoA + N-Acetyl-L-glutamate (R00259, EC 2.3.1.1). Catalysed by amino-acid N-acetyltransferase: JCQ34_01175; glutamate N-acetyltransferase / amino-acid N-acetyltransferase: argJ (JCQ34_07200).
(2) N-Acetyl-L-glutamate => N-Acetyl-L-glutamate 5-phosphate. ATP + N-Acetyl-L-glutamate <=> ADP + N-Acetyl-L-glutamate 5-phosphate (R02649, EC 2.7.2.8). Catalysed by acetylglutamate kinase: argB (JCQ34_07205).
(3) N-Acetyl-L-glutamate 5-phosphate => N-Acetyl-L-glutamate 5-semialdehyde. N-Acetyl-L-glutamate 5-semialdehyde + Orthophosphate + NADP+ <=> N-Acetyl-L-glutamate 5-phosphate + NADPH + H+ (R03443, EC 1.2.1.38). Catalysed by N-acetyl-gamma-glutamyl-phosphate reductase: JCQ34_07195.
(4) N-Acetyl-L-glutamate 5-semialdehyde => N-Acetylornithine. N-Acetylornithine + 2-Oxoglutarate <=> N-Acetyl-L-glutamate 5-semialdehyde + L-Glutamate (R02283, EC 2.6.1.11). Catalysed by acetylornithine/N-succinyldiaminopimelate aminotransferase: JCQ34_07210.
(5) N-Acetylornithine => L-Ornithine. N-Acetylornithine + H2O <=> Acetate + L-Ornithine (R00669, EC 3.5.1.16). Catalysed by acetylornithine deacetylase: JCQ34_05125. Alternatively: N-Acetylornithine + L-Glutamate <=> L-Ornithine + N-Acetyl-L-glutamate (R02282, EC 2.3.1.35). Catalysed by glutamate N-acetyltransferase / amino-acid N-acetyltransferase: argJ.

## Reaction sequence 7
(1) L-Aspartate => 4-Phospho-L-aspartate. Reaction R00480 (JCQ34_02645), as in step 1 of reaction sequence 2.
(2) 4-Phospho-L-aspartate => L-Aspartate 4-semialdehyde. Reaction R02291 (asd), as in step 2 of reaction sequence 2.
(3) L-Aspartate 4-semialdehyde => L-Homoserine. L-Homoserine + NAD+ <=> L-Aspartate 4-semialdehyde + NADH + H+ (R01773, EC 1.1.1.3). Catalysed by homoserine dehydrogenase: JCQ34_00605, JCQ34_11865. Alternatively: L-Homoserine + NADP+ <=> L-Aspartate 4-semialdehyde + NADPH + H+ (R01775, EC 1.1.1.3). Catalysed by homoserine dehydrogenase: JCQ34_00605, JCQ34_11865.
(4) L-Homoserine => O-Phospho-L-homoserine. ATP + L-Homoserine <=> ADP + O-Phospho-L-homoserine (R01771, EC 2.7.1.39). Catalysed by homoserine kinase: JCQ34_11855.
(5) O-Phospho-L-homoserine => L-Threonine. O-Phospho-L-homoserine + H2O <=> L-Threonine + Orthophosphate (R01466, EC 4.2.3.1). Catalysed by threonine synthase: JCQ34_11860.

## Reaction sequence 8
(1) D-Fructose 6-phosphate + D-Glyceraldehyde 3-phosphate <=> D-Erythrose 4-phosphate + D-Xylulose 5-phosphate (R01067, EC 2.2.1.1). Catalysed by transketolase: JCQ34_09180.
(2) D-Erythrose 4-phosphate + D-Fructose 6-phosphate <=> Sedoheptulose 7-phosphate + D-Glyceraldehyde 3-phosphate. Sedoheptulose 7-phosphate + D-Glyceraldehyde 3-phosphate <=> D-Erythrose 4-phosphate + D-Fructose 6-phosphate (R08575, EC 2.2.1.2). Catalysed by transaldolase: tal (JCQ34_09175).
(3) Sedoheptulose 7-phosphate + D-Glyceraldehyde 3-phosphate <=> D-Ribose 5-phosphate + D-Xylulose 5-phosphate (R01641, EC 2.2.1.1). Catalysed by transketolase: JCQ34_09180.
(4) D-Xylulose 5-phosphate <=> D-Ribulose 5-phosphate. D-Ribulose 5-phosphate <=> D-Xylulose 5-phosphate (R01529, EC 5.1.3.1). Catalysed by ribulose-phosphate 3-epimerase: rpe (JCQ34_08110).
(5) D-Ribulose 5-phosphate <=> D-Ribose 5-phosphate. D-Ribose 5-phosphate <=> D-Ribulose 5-phosphate (R01056, EC 5.3.1.6). Catalysed by ribose 5-phosphate isomerase B: JCQ34_03970, JCQ34_10860.

## Reaction sequence 9
(1) 3-Phospho-D-glycerate <=> 3-Phosphonooxypyruvate. 3-Phospho-D-glycerate + NAD+ <=> 3-Phosphonooxypyruvate + NADH + H+ (R01513, EC 1.1.1.95). Catalysed by D-3-phosphoglycerate dehydrogenase / 2-oxoglutarate reductase: JCQ34_11445, JCQ34_14730.
(2) 3-Phosphonooxypyruvate <=> O-Phospho-L-serine. O-Phospho-L-serine + 2-Oxoglutarate <=> 3-Phosphonooxypyruvate + L-Glutamate (R04173, EC 2.6.1.52). Catalysed by phosphoserine aminotransferase: JCQ34_03810.
(3) O-Phospho-L-serine => L-Serine. O-Phospho-L-serine + H2O <=> L-Serine + Orthophosphate (R00582, EC 3.1.3.3). Catalysed by phosphoserine phosphatase: serB (JCQ34_09345).

## Reaction sequence 10
(1) Oxaloacetate + Acetyl-CoA => Citrate. Citrate + CoA <=> Acetyl-CoA + H2O + Oxaloacetate (R00351, EC 2.3.3.1, 2.3.3.5). Catalysed by citrate synthase: JCQ34_12810; 2-methylcitrate synthase: JCQ34_07335.
(2) Citrate => Isocitrate. Citrate <=> cis-Aconitate + H2O (R01325, EC 4.2.1.3). Catalysed by aconitate hydratase A / 2-methylisocitrate dehydratase: JCQ34_07925. Then: Isocitrate <=> cis-Aconitate + H2O (R01900, EC 4.2.1.3). Catalysed by aconitate hydratase A / 2-methylisocitrate dehydratase: JCQ34_07925. Alternatively: Citrate <=> Isocitrate (R01324, EC 4.2.1.3). Catalysed by aconitate hydratase A / 2-methylisocitrate dehydratase: JCQ34_07925.
(3) Isocitrate => 2-Oxoglutarate. Isocitrate + NADP+ <=> Oxalosuccinate + NADPH + H+ (R01899, EC 1.1.1.42). Catalysed by isocitrate dehydrogenase: JCQ34_05420. Then: Oxalosuccinate <=> 2-Oxoglutarate + CO2 (R00268, EC 1.1.1.42). Catalysed by isocitrate dehydrogenase: JCQ34_05420. Alternatively: Isocitrate + NADP+ <=> 2-Oxoglutarate + CO2 + NADPH + H+ (R00267, EC 1.1.1.42). Catalysed by isocitrate dehydrogenase: JCQ34_05420.

## Reaction sequence 11
(1) L-Glutamate => L-Glutamyl 5-phosphate. ATP + L-Glutamate <=> ADP + L-Glutamyl 5-phosphate (R00239, EC 2.7.2.11). Catalysed by glutamate 5-kinase: JCQ34_10745.
(2) L-Glutamyl 5-phosphate => L-Glutamate 5-semialdehyde. L-Glutamate 5-semialdehyde + Orthophosphate + NADP+ <=> L-Glutamyl 5-phosphate + NADPH + H+ (R03313, EC 1.2.1.41). Catalysed by glutamate-5-semialdehyde dehydrogenase: JCQ34_10740.
(3) L-Glutamate 5-semialdehyde => (S)-1-Pyrroline-5-carboxylate. L-Glutamate 5-semialdehyde <=> (S)-1-Pyrroline-5-carboxylate + H2O (R03314). Non-enzymatic.
(4) (S)-1-Pyrroline-5-carboxylate => L-Proline. L-Proline + NADP+ <=> (S)-1-Pyrroline-5-carboxylate + NADPH + H+ (R01251, EC 1.5.1.2). Catalysed by pyrroline-5-carboxylate reductase: JCQ34_15865.

## Reaction sequence 12
(1) Carbamoyl phosphate + L-Ornithine => L-Citrulline. Carbamoyl phosphate + L-Ornithine <=> Orthophosphate + L-Citrulline (R01398, EC 2.1.3.3). Catalysed by ornithine carbamoyltransferase: argF (JCQ34_07215).
(2) L-Citrulline + L-Aspartate => N-(L-Arginino)succinate. ATP + L-Citrulline + L-Aspartate <=> AMP + Diphosphate + N-(L-Arginino)succinate (R01954, EC 6.3.4.5). Catalysed by argininosuccinate synthase: JCQ34_07225.
(3) N-(L-Arginino)succinate => L-Arginine + Fumarate. N-(L-Arginino)succinate <=> Fumarate + L-Arginine (R01086, EC 4.3.2.1). Catalysed by argininosuccinate lyase: argH (JCQ34_07230).

## Reaction sequence 13
(1) L-Serine => O-Acetyl-L-serine. L-Serine + Acetyl-CoA <=> O-Acetyl-L-serine + CoA (R00586, EC 2.3.1.30). Catalysed by serine O-acetyltransferase: cysE (JCQ34_11050).
(2) O-Acetyl-L-serine + Hydrogen sulfide => L-Cysteine. O-Acetyl-L-serine + Hydrogen sulfide <=> L-Cysteine + Acetate (R00897, EC 2.5.1.47). Catalysed by cysteine synthase: cysK (JCQ34_11045), JCQ34_11940.

## Reaction sequence 14 (genes listed for only part of it)
(1) L-Aspartate => 4-Phospho-L-aspartate. Reaction R00480 (JCQ34_02645), as in step 1 of reaction sequence 2.
(2) 4-Phospho-L-aspartate => L-Aspartate 4-semialdehyde. Reaction R02291 (asd), as in step 2 of reaction sequence 2.
(3) L-Aspartate 4-semialdehyde => L-Homoserine. Reaction R01773 (JCQ34_00605, JCQ34_11865), as in step 3 of reaction sequence 7. Alternatively: Reaction R01775 (JCQ34_00605, JCQ34_11865), as in step 3 of reaction sequence 7.
(4) L-Homoserine => O-Succinyl-L-homoserine. Succinyl-CoA + L-Homoserine <=> CoA + O-Succinyl-L-homoserine (R01777, EC 2.3.1.46). Catalysed by homoserine O-acetyltransferase/O-succinyltransferase: JCQ34_06410.
(5) O-Succinyl-L-homoserine => L-Cystathionine. O-Succinyl-L-homoserine + L-Cysteine <=> L-Cystathionine + Succinate (R03260, EC 2.5.1.48). Catalysed by cystathionine gamma-synthase: JCQ34_03430, JCQ34_13960.
(6) From the product of step 3: L-Homoserine => O-Phospho-L-homoserine. Reaction R01771 (JCQ34_11855), as in step 4 of reaction sequence 7.
(7) O-Phospho-L-homoserine => L-Cystathionine. Reaction R13363.
(8) L-Cystathionine => L-Homocysteine. Reaction R01286.
(9) L-Homocysteine => L-Methionine. 5-Methyltetrahydrofolate + L-Homocysteine <=> Tetrahydrofolate + L-Methionine (R00946, EC 2.1.1.13). Catalysed by 5-methyltetrahydrofolate--homocysteine methyltransferase: metH (JCQ34_18110). Alternatively: 5-Methyltetrahydropteroyltri-L-glutamate + L-Homocysteine <=> Tetrahydropteroyltri-L-glutamate + L-Methionine (R04405, EC 2.1.1.14). Catalysed by 5-methyltetrahydropteroyltriglutamate--homocysteine methyltransferase: JCQ34_02490, metE (JCQ34_10625).

## Reaction sequence 15
(1) Chorismate => Anthranilate. Chorismate + Ammonia <=> Anthranilate + Pyruvate + H2O (R00985, EC 4.1.3.27). Catalysed by anthranilate synthase component I: JCQ34_08165. Alternatively: Chorismate + L-Glutamine <=> Anthranilate + Pyruvate + L-Glutamate (R00986, EC 4.1.3.27). Catalysed by anthranilate synthase component I: JCQ34_08165.
(2) Anthranilate => N-(5-Phospho-D-ribosyl)anthranilate. N-(5-Phospho-D-ribosyl)anthranilate + Diphosphate <=> Anthranilate + 5-Phospho-alpha-D-ribose 1-diphosphate (R01073, EC 2.4.2.18). Catalysed by anthranilate phosphoribosyltransferase: trpD (JCQ34_09735).
(3) N-(5-Phospho-D-ribosyl)anthranilate <=> 1-(2-Carboxyphenylamino)-1-deoxy-D-ribulose 5-phosphate (R03509, EC 5.3.1.24). Catalysed by phosphoribosylanthranilate isomerase: JCQ34_17350; phosphoribosyl isomerase A: priA.
(4) 1-(2-Carboxyphenylamino)-1-deoxy-D-ribulose 5-phosphate => Indoleglycerol phosphate. 1-(2-Carboxyphenylamino)-1-deoxy-D-ribulose 5-phosphate <=> Indoleglycerol phosphate + CO2 + H2O (R03508, EC 4.1.1.48). Catalysed by indole-3-glycerol phosphate synthase: trpC (JCQ34_08180).
(5) Indoleglycerol phosphate => L-Tryptophan. L-Serine + Indoleglycerol phosphate <=> L-Tryptophan + D-Glyceraldehyde 3-phosphate + H2O (R02722, EC 4.2.1.20). Catalysed by tryptophan synthase alpha chain: JCQ34_08190; tryptophan synthase beta chain: trpB (JCQ34_08185).

## Reaction sequence 16
(1) Chorismate <=> Prephenate (R01715, EC 5.4.99.5). Catalysed by chorismate mutase: JCQ34_12390.
(2) Prephenate => Phenylpyruvate. Prephenate <=> Phenylpyruvate + H2O + CO2 (R01373, EC 4.2.1.51). Catalysed by prephenate dehydratase: pheA (JCQ34_00950), JCQ34_17655.
(3) Phenylpyruvate => L-Phenylalanine. L-Phenylalanine + 2-Oxoglutarate <=> Phenylpyruvate + L-Glutamate (R00694, EC 2.6.1.1, 2.6.1.9). Catalysed by aspartate aminotransferase: JCQ34_06845, JCQ34_13665; histidinol-phosphate aminotransferase: hisC, JCQ34_07090, JCQ34_18795.

## Reaction sequence 17
(1) Chorismate => Prephenate. Reaction R01715 (JCQ34_12390), as in step 1 of reaction sequence 16.
(2) Prephenate => 3-(4-Hydroxyphenyl)pyruvate. Prephenate + NAD+ <=> 3-(4-Hydroxyphenyl)pyruvate + CO2 + NADH + H+ (R01728, EC 1.3.1.12). Catalysed by prephenate dehydrogenase: JCQ34_07395.
(3) 3-(4-Hydroxyphenyl)pyruvate => L-Tyrosine. L-Tyrosine + 2-Oxoglutarate <=> 3-(4-Hydroxyphenyl)pyruvate + L-Glutamate (R00734, EC 2.6.1.1, 2.6.1.9). Catalysed by aspartate aminotransferase: JCQ34_06845, JCQ34_13665; histidinol-phosphate aminotransferase: hisC, JCQ34_07090, JCQ34_18795.

## Reaction sequence 18 (genes listed for only part of it)
(1) Pyruvate => (R)-2-Methylmalate. Reaction R07399.
(2) (R)-2-Methylmalate => 2-Methylmaleate. (R)-2-Methylmalate <=> 2-Methylmaleate + H2O (R03896, EC 4.2.1.35). Catalysed by 3-isopropylmalate/(R)-2-methylmalate dehydratase large subunit: leuC (JCQ34_11355); 3-isopropylmalate/(R)-2-methylmalate dehydratase small subunit: leuD (JCQ34_11350).
(3) 2-Methylmaleate => D-erythro-3-Methylmalate. 2-Methylmaleate + H2O <=> D-erythro-3-Methylmalate (R03898, EC 4.2.1.35). Catalysed by 3-isopropylmalate/(R)-2-methylmalate dehydratase large subunit: leuC; 3-isopropylmalate/(R)-2-methylmalate dehydratase small subunit: leuD.
(4) D-erythro-3-Methylmalate => 2-Oxobutanoate. 2-Oxobutanoate + CO2 + NADH + H+ <=> D-erythro-3-Methylmalate + NAD+ (R00994, EC 1.1.1.85). Catalysed by 3-isopropylmalate dehydrogenase: JCQ34_11425.

## Reaction sequence 19 (genes listed for only part of it)
(1) D-Ribulose 5-phosphate + Formaldehyde <=> D-arabino-Hex-3-ulose 6-phosphate. Reaction R05338.
(2) D-arabino-Hex-3-ulose 6-phosphate <=> D-Fructose 6-phosphate. Reaction R05339.
(3) D-Fructose 6-phosphate <=> D-Fructose 1,6-bisphosphate. ATP + D-Fructose 6-phosphate <=> ADP + D-Fructose 1,6-bisphosphate (R00756, EC 2.7.1.11). Catalysed by ATP-dependent phosphofructokinase / diphosphate-dependent phosphofructokinase: JCQ34_12080, JCQ34_13695.
(4) D-Fructose 1,6-bisphosphate <=> D-Glyceraldehyde 3-phosphate. D-Fructose 1,6-bisphosphate <=> Glycerone phosphate + D-Glyceraldehyde 3-phosphate (R01068, EC 4.1.2.13). Catalysed by fructose-bisphosphate aldolase, class II: fbaA (JCQ34_02475).

## Further reactions
- N-Acetyl-L-citrulline => L-Citrulline. N-Acetyl-L-citrulline + H2O <=> Acetate + L-Citrulline (R09107, EC 3.5.1.16). Catalysed by acetylornithine deacetylase: JCQ34_05125.
- L-Threonine => 2-Oxobutanoate. L-Threonine <=> 2-Oxobutanoate + Ammonia (R00996, EC 4.3.1.19). Catalysed by threonine dehydratase: JCQ34_05765, JCQ34_16965.
- L-Methionine => S-Adenosyl-L-methionine. Orthophosphate + Diphosphate + S-Adenosyl-L-methionine <=> ATP + L-Methionine + H2O (R00177, EC 2.5.1.6). Catalysed by S-adenosylmethionine synthetase: JCQ34_09985.
- L-Arogenate => L-Phenylalanine. L-Arogenate <=> L-Phenylalanine + H2O + CO2 (R00691, EC 4.2.1.51). Catalysed by prephenate dehydratase: pheA, JCQ34_17655.
- L-Serine + L-Homocysteine => L-Cystathionine. L-Serine + L-Homocysteine <=> L-Cystathionine + H2O (R01290, EC 4.2.1.22). Catalysed by cystathionine beta-synthase: JCQ34_13965.
- D-Ribose 5-phosphate => 5-Phospho-alpha-D-ribose 1-diphosphate. ATP + D-Ribose 5-phosphate <=> AMP + 5-Phospho-alpha-D-ribose 1-diphosphate (R01049, EC 2.7.6.1). Catalysed by ribose-phosphate pyrophosphokinase: JCQ34_06025.
- Pyruvate => Oxaloacetate. ATP + Pyruvate + HCO3- <=> ADP + Orthophosphate + Oxaloacetate (R00344, EC 6.4.1.1). Catalysed by pyruvate carboxylase: JCQ34_07460.
- 3-Methyl-2-oxobutanoic acid => alpha-Isopropylmalate. alpha-Isopropylmalate + CoA <=> Acetyl-CoA + 3-Methyl-2-oxobutanoic acid + H2O (R01213, EC 2.3.3.13). Catalysed by 2-isopropylmalate synthase: leuA (JCQ34_09820).
- alpha-Isopropylmalate => (2R,3S)-3-Isopropylmalate. (2R,3S)-3-Isopropylmalate <=> alpha-Isopropylmalate (R10170, EC 4.2.1.33). Catalysed by 3-isopropylmalate/(R)-2-methylmalate dehydratase large subunit: leuC; 3-isopropylmalate/(R)-2-methylmalate dehydratase small subunit: leuD.
- (2R,3S)-3-Isopropylmalate => 4-Methyl-2-oxopentanoate. (2R,3S)-3-Isopropylmalate + NAD+ <=> 4-Methyl-2-oxopentanoate + CO2 + NADH + H+ (R10052, EC 1.1.1.85). Catalysed by 3-isopropylmalate dehydrogenase: JCQ34_11425.
- L-Aspartate <=> Oxaloacetate. L-Aspartate + 2-Oxoglutarate <=> Oxaloacetate + L-Glutamate (R00355, EC 2.6.1.1). Catalysed by aspartate aminotransferase: JCQ34_06845, JCQ34_13665.
- L-Glutamate => L-Glutamine. ATP + L-Glutamate + Ammonia <=> ADP + Orthophosphate + L-Glutamine (R00253, EC 6.3.1.2). Catalysed by glutamine synthetase: glnA (JCQ34_07680), glnA (JCQ34_07695).
- L-Glutamine => L-Glutamate. 2 L-Glutamate + NADP+ <=> L-Glutamine + 2-Oxoglutarate + NADPH + H+ (R00114, EC 1.4.1.13). Catalysed by glutamate synthase (NADPH) large chain: gltB (JCQ34_08200); glutamate synthase (NADPH) small chain: JCQ34_08205.
- L-Threonine <=> Glycine. L-Threonine <=> Glycine + Acetaldehyde (R00751, EC 4.1.2.48). Catalysed by threonine aldolase: JCQ34_07990.
- Glycine <=> L-Serine. 5,10-Methylenetetrahydrofolate + Glycine + H2O <=> Tetrahydrofolate + L-Serine (R00945, EC 2.1.2.1). Catalysed by glycine hydroxymethyltransferase: JCQ34_01860, JCQ34_05520, JCQ34_17635.
- L-Serine => Pyruvate. L-Serine <=> Pyruvate + Ammonia (R00220, EC 4.3.1.17, 4.3.1.19). Catalysed by L-serine dehydratase: JCQ34_01855, JCQ34_03695, JCQ34_17610; threonine dehydratase: JCQ34_05765, JCQ34_16965.
- 2-Oxoglutarate <=> L-Glutamate. L-Alanine + 2-Oxoglutarate <=> Pyruvate + L-Glutamate (R00258, EC 2.6.1.2). Catalysed by alanine-synthesizing transaminase: JCQ34_12915, JCQ34_19065.
- (S)-1-Pyrroline-5-carboxylate => L-Proline. L-Proline + NAD+ <=> (S)-1-Pyrroline-5-carboxylate + NADH + H+ (R01248, EC 1.5.1.2). Catalysed by pyrroline-5-carboxylate reductase: JCQ34_15865.
- O-Phospho-L-serine => L-Cysteine. O-Phospho-L-serine + Hydrogen sulfide <=> L-Cysteine + Orthophosphate (R07274, EC 2.5.1.47). Catalysed by cysteine synthase: cysK, JCQ34_11940.
- L-Histidinol => L-Histidine. L-Histidinol + 2 NAD+ + H2O <=> L-Histidine + 2 NADH + 2 H+ (R01158, EC 1.1.1.23). Catalysed by histidinol dehydrogenase: hisD.
- L-Leucine <=> 4-Methyl-2-oxopentanoate. L-Leucine + 2-Oxoglutarate <=> 4-Methyl-2-oxopentanoate + L-Glutamate (R01090, EC 2.6.1.42). Catalysed by branched-chain amino acid aminotransferase: JCQ34_11420.

The pathway described above: Biosynthesis of amino acids - Pseudarthrobacter defluvii
KEGG pathway pdel01230
Class: Pathway map

## Modules complete in this genome
- Valine/isoleucine biosynthesis, pyruvate => valine / 2-oxobutanoate => isoleucine (M00019)
- Serine biosynthesis, glycerate-3P => serine (M00020)
- Cysteine biosynthesis, serine => cysteine (M00021)
- Shikimate pathway, phosphoenolpyruvate + erythrose-4P => chorismate (M00022)
- Histidine biosynthesis, PRPP => histidine (M00026)
- Ornithine biosynthesis, glutamate => ornithine (M00028)
- Citrate cycle, first carbon oxidation, oxaloacetate => 2-oxoglutarate (M00010)
- Glycolysis, core module involving three-carbon compounds (M00002)
- PRPP biosynthesis, ribose-5P => PRPP (M00005)
- Pentose phosphate pathway, non-oxidative phase, fructose-6P => ribose-5P (M00007)
- Proline biosynthesis, glutamate => proline (M00015)
- Lysine biosynthesis, succinyl-DAP pathway, aspartate => lysine (M00016)
- Threonine biosynthesis, aspartate => homoserine => threonine (M00018)
- Isoleucine biosynthesis, threonine => 2-oxobutanoate => isoleucine (M00570)
- Leucine biosynthesis, 2-oxoisovalerate => 2-oxoisocaproate (M00432)
- Arginine biosynthesis, ornithine => arginine (M00844)
